blankName (JBiaggi/GECKO): Pentose and glucuronate interconversions
Organism: Yarrowia lipolytica CLIB122
23 reactions and 14 genes.

1. D-arabinose 1-dehydrogenase (NAD)
   NAD + D-arabinose + 0.0813353 prot_Q6BZU5 => H+_p+1 + NADH + D-arabinono-1,4-lactone  (cytoplasm)
   Genes: YALI0F30811g Closed in the default model.

2. xylose reductase
   H+_p+1 + D-xylose + NADPH + 0.0415139 prot_Q6C9X2 => xylitol + NADP(+)  (cytoplasm)
   Genes: YALI0D07634g

3. xylitol dehydrogenase (D-xyulose-forming)
   xylitol + NAD + 0.0622974 prot_Q6C648 => H+_p+1 + D-xylulose + NADH  (cytoplasm)
   Genes: YALI0E12463g

4. arabinose reductase
   H+_p+1 + L-arabinose + NADPH + 0.247413 prot_Q6C9X2 => L-arabinitol + NADP(+)  (cytoplasm)
   Genes: YALI0D07634g

5. D-arabinose 1-dehydrogenase (NADP)
   NADP(+) + D-arabinose + 0.637781 prot_Q6CGV3 => H+_p+1 + NADPH + D-arabinono-1,4-lactone  (cytoplasm)
   Genes: YALI0A15906g Closed in the default model.

6. UDP-glucose:NAD+ 6-oxidoreductase (reversible)
   3 H+_p+1 + 2 NADH + UDP-D-glucuronate + 6.87579 prot_Q6C7T7 => 2 NAD + H2O + UDP-D-glucose  (cytoplasm)
   Genes: YALI0D25476g

7. UDP-glucose:NAD+ 6-oxidoreductase
   2 NAD + H2O + UDP-D-glucose + 2.05743 prot_Q6C7T7 => 3 H+_p+1 + 2 NADH + UDP-D-glucuronate  (cytoplasm)
   Genes: YALI0D25476g

8. erythrose reductase
   H+_p+1 + NADH + erythrose + 0.834667 prot_standard => NAD + erythritol  (cytoplasm)

9. erythrose reductase (reversible)
   NAD + erythritol + 0.834667 prot_standard => H+_p+1 + NADH + erythrose  (cytoplasm)

10. arabinitol dehydrogenase
   H+_p+1 + D-xylulose + NADH + 0.834667 prot_standard => NAD + D-arabinitol  (cytoplasm)

11. arabinitol dehydrogenase (reversible)
   NAD + D-arabinitol + 0.834667 prot_standard => H+_p+1 + D-xylulose + NADH  (cytoplasm)

12. xylulokinase
   D-xylulose + ATP + 14.2129 prot_Q6C246 => H+_p+1 + ADP + D-xylulose 5-phosphate  (cytoplasm)
   Genes: YALI0F10923g

13. erythrose kinase (reversible)
   ATP + erythrose + 0.834667 prot_standard => D-erythrose 4-phosphate + ADP  (cytoplasm)

14. erythrose kinase
   D-erythrose 4-phosphate + ADP + 0.834667 prot_standard => ATP + erythrose  (cytoplasm)

15. D-arabinono-1,4-lactone oxidase
   oxygen + D-arabinono-1,4-lactone + 0.782828 prot_Q6CG88 => hydrogen peroxide + dehydro-D-arabinono-1,4-lactone  (cytoplasm)
   Genes: YALI0A21263g

16. D-arabinono-1,4-lactone oxidase (reversible)
   hydrogen peroxide + dehydro-D-arabinono-1,4-lactone + 3.23234 prot_Q6CG88 => oxygen + D-arabinono-1,4-lactone  (cytoplasm)
   Genes: YALI0A21263g

17. D-arabinose 1-dehydrogenase (NADP)
   NADP(+) + D-arabinose + 0.69924 prot_Q6CFG7 => H+_p+1 + NADPH + D-arabinono-1,4-lactone  (cytoplasm)
   Genes: YALI0B07117g Closed in the default model.

18. D-arabinose 1-dehydrogenase (NADP)
   NADP(+) + D-arabinose + 0.638656 prot_Q6CDR7 => H+_p+1 + NADPH + D-arabinono-1,4-lactone  (cytoplasm)
   Genes: YALI0B21780g Closed in the default model.

19. D-arabinose 1-dehydrogenase (NADP)
   NADP(+) + D-arabinose + 0.640072 prot_Q6CCI5 => H+_p+1 + NADPH + D-arabinono-1,4-lactone  (cytoplasm)
   Genes: YALI0C09119g Closed in the default model.

20. D-arabinose 1-dehydrogenase (NADP)
   NADP(+) + D-arabinose + 0.651488 prot_Q6CC16 => H+_p+1 + NADPH + D-arabinono-1,4-lactone  (cytoplasm)
   Genes: YALI0C13508g Closed in the default model.

21. D-arabinose 1-dehydrogenase (NADP)
   NADP(+) + D-arabinose + 0.639569 prot_Q6CAC3 => H+_p+1 + NADPH + D-arabinono-1,4-lactone  (cytoplasm)
   Genes: YALI0D04092g Closed in the default model.

22. D-arabinose 1-dehydrogenase (NADP)
   NADP(+) + D-arabinose + 0.638004 prot_Q6C5G1 => H+_p+1 + NADPH + D-arabinono-1,4-lactone  (cytoplasm)
   Genes: YALI0E18348g Closed in the default model.

23. D-arabinose 1-dehydrogenase (NADP)
   NADP(+) + D-arabinose + 0.677673 prot_Q6C2L0 => H+_p+1 + NADPH + D-arabinono-1,4-lactone  (cytoplasm)
   Genes: YALI0F06974g Closed in the default model.

Genes: YALI0E12463g, YALI0D07634g, YALI0F10923g, YALI0A21263g, YALI0F30811g, YALI0A15906g, YALI0B07117g, YALI0B21780g, YALI0C09119g, YALI0C13508g, YALI0D04092g, YALI0E18348g, YALI0F06974g, YALI0D25476g